Cardiolipin Biosynthesis CL(i-12:0/i-18:0/a-13:0/i-14:0)[rac] (PW480554)

Organism: Homo sapiens
Category: Metabolic

Summary:
Cardiolipin (CL) is an important component of the inner mitochondrial membrane where it constitutes about 20% of the total lipid composition. It is essential for the optimal function of numerous enzymes that are involved in mitochondrial energy metabolism (Wikipedia). Cardiolipin biosynthesis occurs mainly in the mitochondria, but there also exists an alternative synthesis route for CDP-diacylglycerol that takes place in the endoplasmic reticulum. This second route may supplement this pathway. All membrane-localized enzymes are coloured dark green in the image. First, dihydroxyacetone phosphate (or glycerone phosphate) from glycolysis is used by the cytosolic enzyme glycerol-3-phosphate dehydrogenase [NAD(+)] to synthesize sn-glycerol 3-phosphate. Second, the mitochondrial outer membrane enzyme glycerol-3-phosphate acyltransferase esterifies an acyl-group to the sn-1 position of sn-glycerol 3-phosphate to form 1-acyl-sn-glycerol 3-phosphate (lysophosphatidic acid or LPA). Third, the enzyme 1-acyl-sn-glycerol-3-phosphate acyltransferase converts LPA into phosphatidic acid (PA or 1,2-diacyl-sn-glycerol 3-phosphate) by esterifying an acyl-group to the sn-2 position of the glycerol backbone. PA is then transferred to the inner mitochondrial membrane to continue cardiolipin synthesis. Fourth, magnesium-dependent phosphatidate cytidylyltransferase catalyzes the conversion of PA into CDP-diacylglycerol. Fifth, CDP-diacylglycerol--glycerol-3-phosphate 3-phosphatidyltransferase synthesizes phosphatidylglycerophosphate (PGP). Sixth, phosphatidylglycerophosphatase and protein-tyrosine phosphatase dephosphorylates PGP to form phosphatidylglycerol (PG). Last, cardiolipin synthase catalyzes the synthesis of cardiolipin by transferring a phosphatidyl group from a second CDP-diacylglycerol to PG. It requires a divalent metal cation cofactor.

Reactions among these elements:
1. Dihydroxyacetone phosphate + NADH => Glycerol 3-phosphate + NAD; catalyst: Glycerol-3-phosphate dehydrogenase [NAD(+)], cytoplasmic (GPD1)
2. Isododecanoyl-CoA + Glycerol 3-phosphate => Coenzyme A + LysoPA(i-12:0/0:0); catalyst: Glycerol-3-phosphate acyltransferase (GPAM)
3. LysoPA(i-12:0/0:0) + Isooctadecanoyl-CoA => PA(i-12:0/i-18:0) + Coenzyme A; catalyst: 1-Acyl-sn-glycerol-3-phosphate acyltransferase epsilon (AGPAT5)
4. Cytidine triphosphate + PA(i-12:0/i-18:0) => Pyrophosphate + CDP-DG(i-12:0/i-18:0); catalyst: Phosphatidate cytidylyltransferase 2 (CDS2)
5. CDP-DG(i-12:0/i-18:0) + Glycerol 3-phosphate => PGP(i-12:0/i-18:0) + Cytidine monophosphate; catalyst: CDP-diacylglycerol--glycerol-3-phosphate 3-phosphatidyltransferase, mitochondrial (PGS1)

Proteins:
Glycerol-3-phosphate dehydrogenase [NAD(+)], cytoplasmic (GPD1, P21695); 1-Acyl-sn-glycerol-3-phosphate acyltransferase epsilon (AGPAT5, Q9NUQ2); Phosphatidate cytidylyltransferase 2 (CDS2, O95674); CDP-diacylglycerol--glycerol-3-phosphate 3-phosphatidyltransferase, mitochondrial (PGS1, Q32NB8); Phosphatidylglycerophosphatase and protein-tyrosine phosphatase 1 (PTPMT1, Q8WUK0); Cardiolipin synthase (CRLS1, Q9UJA2); Glycerol-3-phosphate acyltransferase

Genes in the diagram:
GPAM

Metabolites:
CDP-DG(a-13:0/i-14:0); CDP-DG(i-12:0/i-18:0); Coenzyme A; Cytidine monophosphate; Cytidine triphosphate; Dihydroxyacetone phosphate; Glycerol 3-phosphate; Hydrogen Ion; Isododecanoyl-CoA; Isooctadecanoyl-CoA; LysoPA(i-12:0/0:0); NAD; NADH; PA(i-12:0/i-18:0); PG(16:0/16:0); PGP(i-12:0/i-18:0); Phosphate; Pyrophosphate; Water

References:
PMID 16678169, PMID 21173190, PMID 22409430, PMID 16460752